Histidine metabolism in Pseudomonas protegens CHA0
Subsystem of KBase model GCF_000397205.1, a genome-scale metabolic model of Pseudomonas protegens CHA0. It holds 17 reactions and 30 genes.
The model file names no subsystems; reactions are grouped by the subsystem or pathway that their identifiers have in BiGG, VMH, KEGG or MetaCyc, so a group may be only a fragment of its pathway.

reaction | equation | compartment | EC | gene rule | PMID
rxn02320_c0: 5-Amino-2-oxopentanoate:2-oxoglutarate aminotransferase | 2-Oxoglutarate + L-histidinol-phosphate <=> L-Glutamate + imidazole acetol-phosphate | cytosol | 2.6.1.9 | PFLCHA0_RS04735 and PFLCHA0_RS21900 | -
rxn00375_c0: N-Formyl-L-glutamate amidohydrolase | H2O + N-Formyl-L-glutamate <=> L-Glutamate + Formate | cytosol | 3.5.1.68 | PFLCHA0_RS02085 | -
rxn01639_c0: N-Formimino-L-glutamate formiminohydrolase | L-Glutamate + Formamide => H2O + N-Formimino-L-glutamate | cytosol | 3.5.3.8 | PFLCHA0_RS01770 | -
rxn01640_c0: N-Formimino-L-glutamate iminohydrolase | H2O + N-Formimino-L-glutamate <=> NH3 + N-Formyl-L-glutamate | cytosol | 3.5.3.13 | PFLCHA0_RS02025 | -
rxn00789_c0: 1-(5-phospho-D-ribosyl)-ATP:diphosphate phospho-alpha-D-ribosyl-transferase | ATP + PRPP => PPi + H+ + Phosphoribosyl-ATP | cytosol | 2.4.2.17 | PFLCHA0_RS04725 or PFLCHA0_RS02885 | -
rxn02834_c0: Phosphoribosyl-ATP pyrophosphohydrolase | H2O + Phosphoribosyl-ATP => PPi + 2 H+ + Phosphoribosyl-AMP | cytosol | 3.6.1.31 | PFLCHA0_RS02155 and PFLCHA0_RS02150 and PFLCHA0_RS30620 | -
rxn02835_c0: 1-(5-phospho-D-ribosyl)-AMP 1,6-hydrolase | H2O + Phosphoribosyl-AMP <=> phosphoribosylformiminoaicar-phosphate | cytosol | 3.5.4.19 | PFLCHA0_RS02150 and PFLCHA0_RS02155 and PFLCHA0_RS30620 | -
rxn03175_c0: N-(5'-Phospho-D-ribosylformimino)-5-amino-1- (5''-phospho-D-ribosyl)-4-imidazolecarboxamide ketol-isomerase | H+ + phosphoribosylformiminoaicar-phosphate <=> phosphoribulosylformimino-AICAR-phosphate | cytosol | 5.3.1.16 | PFLCHA0_RS01855 | -
rxn03135_c0: Imidazole-glycerol-3-phosphate synthase | L-Glutamine + phosphoribulosylformimino-AICAR-phosphate => L-Glutamate + 2 H+ + D-erythro-imidazol-glycerol-phosphate + AICAR | cytosol | 2.4.2.-, 4.1.3.-, 4.3.2.10 | PFLCHA0_RS01845 and PFLCHA0_RS01860 | -
rxn02473_c0: D-erythro-1-(Imidazol-4-yl)glycerol 3-phosphate hydro-lyase | D-erythro-imidazol-glycerol-phosphate => H2O + imidazole acetol-phosphate | cytosol | 4.2.1.19 | PFLCHA0_RS01840 | -
rxn02160_c0: L-Histidinol-phosphate phosphohydrolase | H2O + L-histidinol-phosphate => Phosphate + L-Histidinol | cytosol | 3.1.3.15 | PFLCHA0_RS00070 | -
rxn02159_c0: L-Histidinol:NAD+ oxidoreductase | NAD + L-Histidinol <=> NADH + H+ + L-Histidinal | cytosol | 1.1.1.23 | PFLCHA0_RS04730 | -
rxn00863_c0: L-Histidinal:NAD+ oxidoreductase | H2O + NAD + L-Histidinal => NADH + 2 H+ + L-Histidine | cytosol | 1.1.1.23 | PFLCHA0_RS04730 | -
rxn00867_c0: L-histidine ammonia-lyase (urocanate-forming) | L-Histidine => NH3 + Urocanate | cytosol | 4.3.1.3 | PFLCHA0_RS02065 and PFLCHA0_RS02070 | -
rxn02085_c0: 4,5-Dihydro-4-oxo-5-imidazolepropanoate hydro-lyase | H+ + 4-Imidazolone-5-propanoate <=> H2O + Urocanate | cytosol | 4.2.1.49 | PFLCHA0_RS02040 | -
rxn01642_c0: 4-imidazolone-5-propanoate amidohydrolase | H2O + H+ + 4-Imidazolone-5-propanoate => N-Formimino-L-glutamate | cytosol | 3.5.2.7 | PFLCHA0_RS02080 | -
rxn02853_c0: Imidazole acetaldehyde:NAD+ oxidoreductase | H2O + NAD + Imidazole acetaldehyde => NADH + 2 H+ + 4-Imidazoleacetate | cytosol | 1.2.1.3 | PFLCHA0_RS11430 and PFLCHA0_RS14790 and PFLCHA0_RS29020 and PFLCHA0_RS29945 and PFLCHA0_RS12025 and PFLCHA0_RS17770 and PFLCHA0_RS27105 and PFLCHA0_RS20950 and PFLCHA0_RS19330 and PFLCHA0_RS18390 | -

Genes: PFLCHA0_RS04735, PFLCHA0_RS21900, PFLCHA0_RS02065, PFLCHA0_RS02070, PFLCHA0_RS02025, PFLCHA0_RS04725, PFLCHA0_RS02885, PFLCHA0_RS00070, PFLCHA0_RS04730, PFLCHA0_RS02085, PFLCHA0_RS02150, PFLCHA0_RS02155, PFLCHA0_RS30620, PFLCHA0_RS01855, PFLCHA0_RS02080, PFLCHA0_RS01845, PFLCHA0_RS01860, PFLCHA0_RS11430, PFLCHA0_RS14790, PFLCHA0_RS29020, PFLCHA0_RS29945, PFLCHA0_RS12025, PFLCHA0_RS17770, PFLCHA0_RS27105, PFLCHA0_RS20950, PFLCHA0_RS19330, PFLCHA0_RS18390, PFLCHA0_RS01770, PFLCHA0_RS02040, PFLCHA0_RS01840